Urea cycle in Enterococcus faecalis TX0470
Subsystem of AGORA2 Enterococcus faecalis TX0470, a genome-scale metabolic model of Enterococcus faecalis TX0470, version 2.01. It holds 6 reactions and 6 genes.

1. L-Glutamate 5-Semialdehyde Dehydratase (Spontaneous) (G5SADs)
   L-Glutamate 5-semialdehyde → 1-Pyrroline-5-carboxylate + H2O + H+  (cytosol)

2. Glycine Amidinotransferase, Cytosolic (GLYAMDTRc), EC 2.1.4.1
   L-arginine + Glycine ⇌ guanidinoacetic acid + Ornithine  (cytosol)
   Genes: HMPREF9510_RS13625

3. ornithine carbamoyltransferase (OCBT), EC 2.1.3.3
   Carbamoyl phosphate + Ornithine ⇌ L-citrulline + H+ + phosphate  (cytosol)
   Genes: 749507.3.1865_21.peg or 749507.3.707_21.peg

4. L Citrulline N5 carbamoyldihydrolase (CITRHi)
   L-citrulline + H2O + 2 H+ → CO2 + Ammonium + Ornithine  (cytosol)
   Genes: WP_002384771.1

5. Ornithine Decarboxylase (ORNDC), EC 4.1.1.17
   H+ + Ornithine → CO2 + Putrescine  (cytosol)
   Genes: HMPREF9510_RS10595 or WP_002357666.1

6. Spermidine Synthase (SPMS), EC 2.5.1.16
   S-Adenosylmethioninamine + Putrescine → 5-Methylthioadenosine + H+ + Spermidine  (cytosol)

Genes: WP_002384771.1, HMPREF9510_RS13625, 749507.3.1865_21.peg, 749507.3.707_21.peg, HMPREF9510_RS10595, WP_002357666.1